One subsystem of AGORA2 Providencia alcalifaciens RIMD 1656011, a genome-scale metabolic model of Providencia alcalifaciens RIMD 1656011, version 2.01: 3 reactions and 3 genes.
Reactions are grouped by the subsystem they have in other AGORA2 strains.

1. Glucose-1-Phosphate Thymidylyltransferase, EC 2.7.7.24
   dTTP + D-Glucose 1-phosphate + H+ → dTDP-glucose(2-) + Diphosphate  (cytoplasm)
   Genes: HMPREF1565_RS18490

2. DTDPglucose 4, 6-Dehydratase, EC 4.2.1.46
   dTDP-glucose(2-) → dTDP-4-dehydro-6-deoxy-alpha-D-glucose(2-) + H2O  (cytoplasm)
   Genes: HMPREF1565_RS18495

3. UDP-4-amino-4-deoxy-L-arabinose--oxoglutarate aminotransferase
   L-glutamate + UDP-4-ketopentose ⇌ 2-Oxoglutarate + UDP-4-amino-4-deoxy-L-arabinose  (cytoplasm)
   Genes: HMPREF1565_RS06985

Subsystem: Nucleotide sugar metabolism